AGORA2 Leptotrichia wadei DSM 19758: Pyruvate metabolism
Organism: Leptotrichia wadei DSM 19758
14 reactions and 16 genes.
Reactions are grouped by the subsystem they have in other AGORA2 strains.

- Acetaldehyde + CoA + NAD+ <=> Acetyl-CoA + H+ + NADH in the cytoplasm. acetaldehyde dehydrogenase (acetylating) (EC 1.2.1.10), encoded by B055_RS0110555.
- Acetyl-CoA + Carboxybiotin-carboxyl-carrier protein => Holocarboxylase (biotin covalent bound to Lys residue of apoC) + Malonyl-CoA in the cytoplasm. Acetyl-CoA:carbon-dioxide ligase (ADP-forming) (EC 6.4.1.2), encoded by B055_RS0101995 and B055_RS0101990.
- Acetyl-CoA + CO2 + Reduced ferredoxin <=> CoA + Oxidized ferredoxin + H+ + Pyruvate in the cytoplasm. Pyruvate-flavodoxin oxidoreductase (EC 1.2.7.-) (EC 1.2.7.1), encoded by B055_RS0110435.
- D-lactate + NAD+ <=> H+ + NADH + Pyruvate in the cytoplasm. D-Lactate Dehydrogenase (EC 1.1.1.28), encoded by B055_RS0101125.
- CoA + Pyruvate => Acetyl-CoA + Formate in the cytoplasm. pyruvate formate lyase (EC 2.3.1.54), encoded by B055_RS0106600 or B055_RS0108995 or B055_RS0106595 or B055_RS0109000.
- Acetyl-CoA + phosphate <=> Acetyl phosphate + CoA in the cytoplasm. phosphotransacetylase (EC 2.3.1.8), encoded by B055_RS0110725.
- Acetate + ATP <=> Acetyl phosphate + ADP in the cytoplasm. acetate kinase (EC 2.7.2.1), encoded by B055_RS0110720.
- D-Glyceraldehyde + H+ + NADH <=> Glycerol + NAD+ in the cytoplasm. alcohol dehydrogenase (glycerol) (EC 1.1.1.1), encoded by B055_RS0107590 or B055_RS0110555.
- H+ + Oxaloacetate + phosphate <=> CO2 + H2O + Phosphoenolpyruvate in the cytoplasm. phosphoenolpyruvate carboxylase, reversible (EC 4.1.1.31), encoded by B055_RS0110560.
- glycerone + Phosphoenolpyruvate => Dihydroxyacetone phosphate + Pyruvate in the cytoplasm. Dihydroxyacetone phosphotransferase (EC 2.7.1.121), encoded by B055_RS0107495 or B055_RS0107495.
- 2 Ferricytochrome c + D-lactate => 2 Ferrocytochrome C + 2 H+ + Pyruvate in the cytoplasm. D-Lactate dehydrogenase irreversible (EC 1.1.2.4, 1.1.2.5), encoded by B055_RS0101125.
- H2O + (R)-S-lactoylglutathionate(1-) => Reduced glutathione + H+ + D-lactate in the cytoplasm. Hydroxyacylglutathione Hydrolase (EC 3.1.2.6), encoded by B055_RS0104600.
- Reduced glutathione + methylglyoxal => (R)-S-lactoylglutathionate(1-) in the cytoplasm. Lactoylglutathione Lyase (EC 4.4.1.5), encoded by B055_RS0104445.
- D-lactate + Ubiquinone-8 => Pyruvate + Ubiquinol-8 in the cytoplasm. D-lactate dehydrogenase (EC 1.1.2.4), encoded by B055_RS0101125.

Genes: B055_RS0110555, B055_RS0101995, B055_RS0101990, B055_RS0110720, B055_RS0107590, B055_RS0107495, B055_RS0101125, B055_RS0104600, B055_RS0104445, B055_RS0106600, B055_RS0108995, B055_RS0106595, B055_RS0109000, B055_RS0110435, B055_RS0110560, B055_RS0110725